One subsystem of SRR9219900.asm1 (Gibbons-Lab/2021_microbiome_course_data), a genome-scale metabolic model of an organism or community that the file does not name: 10 reactions and 1 gene.
The model file names no subsystems; reactions are grouped by the subsystem or pathway that their identifiers have in BiGG, VMH, KEGG or MetaCyc, so a group may be only a fragment of its pathway.

1. Toluene monooxygenase  pWW0, EC 1.14.13.-
   H+ + NADH + O2 + P-methyltoluene -> 4-methylbenzyl alcohol + H2O + NAD+  (cytosol)

2. Benzyl alcohol dehydrogenase, EC 1.1.1.21, 1.1.1.90
   4-methylbenzyl alcohol + NAD+ -> P-methylbenzaldehyde + H+ + NADH  (cytosol)

3. Benzaldehyde dehydrogenase, EC 1.2.1.28, 1.2.1.3, 1.2.1.7
   P-methylbenzaldehyde + H2O + NAD+ -> 2 H+ + NADH + P-toluate  (cytosol)

4. Benzoate 1 2 dioxygenase, EC 1.14.12.-, 1.14.12.10
   H+ + NADH + O2 + P-toluate -> Cis-1,2-Dihydroxy-4-methylcyclohexa-3,5-diene-1-carboxylate + NAD+  (cytosol)

5. 1 2 dihydrodihydroxybenzoate dehydrogenase, EC 1.3.1.67
   Cis-1,2-Dihydroxy-4-methylcyclohexa-3,5-diene-1-carboxylate + NAD+ -> 4-Methylcatechol + CO2 + NADH  (cytosol)

6. Catechol 2 3 dioxygenase, EC 1.13.11.2
   4-Methylcatechol + O2 -> H+ + 2-Hydroxy-5-methyl-cis,cis-muconic semialdehyde  (cytosol)

7. 2 hydroxymuconic semi aldehyde  p xylene, EC 3.7.1.9
   H2O + 2-Hydroxy-5-methyl-cis,cis-muconic semialdehyde -> 2-Hydroxy-cis-hex-2,4-dienoate + Formate + H+  (cytosol)

8. 2 oxopent 4 enoate hydratase p xylene, EC 4.2.1.132, 4.2.1.80
   2-Hydroxy-cis-hex-2,4-dienoate + H2O -> 4-Hydroxy-2-oxohexanoic acid  (cytosol)

9. 4-hydroxy-2-oxopentanoate aldolase(p-xylene), EC 4.1.2.n4, 4.1.3.39, 4.1.3.43
   4-Hydroxy-2-oxohexanoic acid -> Propanal + Pyruvate  (cytosol)
   Genes: k141_84_17

10. Toluene monooxygenase  pWW0, EC 1.14.13, 1.14.13.
   H+ + NADH + O2 + Toluene -> Benzyl alcohol + H2O + NAD+  (cytosol)

Subsystem: Aromatic Compounds Degradation, Toluene Pathway